One subsystem of Path2Models BMID000000142269, a genome-scale metabolic model of Serratia marcescens WW4: 3 reactions and 3 genes.
The model assigns no subsystems; reactions are grouped by the KEGG pathway of their KEGG reaction, so a group may be only a fragment of its pathway. Arrows are two-way because the pipeline did not curate directions.

1. ATP:D-glucose 6-phosphotransferase, EC 2.7.1.1, 2.7.1.2
   H(+) + beta-D-glucose 6-phosphate(2-) + ADP <-> ATP + D-glucopyranose  (intracellular)
   Genes: SMWW4_v1c35280

2. FMNH2:NADP+ oxidoreductase, EC 1.5.1.-, 1.5.1.29, 1.5.1.38, 1.5.1.39
   2 H(+) + flavin mononucleotide + NADPH <-> FMNH2 + NADP(+)  (intracellular)
   Genes: SMWW4_v1c17220 or SMWW4_v1c02610

3. FMNH2:NAD+ oxidoreductase, EC 1.5.1.-, 1.5.1.29, 1.5.1.39, 1.5.1.41, 1.5.1.42
   2 H(+) + NADH(2-) + flavin mononucleotide <-> FMNH2 + NAD(+)  (intracellular)
   Genes: SMWW4_v1c02610 or SMWW4_v1c17220

Subsystem: Butirosin and neomycin biosynthesis